Phosphatidylethanolamine Biosynthesis PE(20:4(5Z,7E,11Z,14Z)-OH(9)/22:0) (SMP0127420, PW129039)

Organism: Homo sapiens
Category: Metabolic

Description:
Phosphatidylethanolamines (PE) are a class of phospholipids that incorporate a phosphoric acid headgroup into a diacylglycerol backbone. They are the second most abundant phospholipid in eukaryotic cell membranes, and contrary to phosphatidylcholine, it is concentrated with phosphatidylserine in the cell membrane's inner leaflet. In Homo sapiens, there exist two phosphatidylethanolamine biosynthesis pathways. In the visualization, all enzymes that are dark green in colour are membrane-localized. The first pathway synthesizes phosphatidylethanolamine from ethanolamine via the Kennedy pathway. First, the cytosol-localized enzyme choline/ethanolamine kinase catalyzes the conversion of choline into phosphocholine. Second, choline-phosphate cytidylyltransferase, localized to the endoplasmic reticulum membrane, catalyzes the conversion of phosphocholine to CDP-choline. Last, choline/ethanolaminephosphotransferase catalyzes phosphatidylcholine biosynthesis from CDP-choline. It requires either magnesium or manganese ions as cofactors. Phosphatidylethanolamine is also synthesized from phosphatidylserine at the mitochondrial inner membrane by phosphatidylserine decarboxylase. Phosphatidylserine, itself, is synthesized using a base-exchange reaction with phosphatidylcholine. This reaction is catalyzed by phosphatidylserine synthase which is located in the endoplasmic reticulum membrane.

Reactions among these elements:
1. Ethanolamine + Adenosine triphosphate => O-Phosphoethanolamine + Adenosine diphosphate + Hydrogen Ion; catalyst: Choline/ethanolamine kinase (CHKA)
2. Cytidine triphosphate + O-Phosphoethanolamine => Pyrophosphate + CDP-ethanolamine; catalyst: Ethanolamine-phosphate cytidylyltransferase (PCYT2)

Proteins:
Choline/ethanolamine kinase (CHKB, Q9Y259); Ethanolamine-phosphate cytidylyltransferase (PCYT2, Q99447); PhosphatidylSerine SYnthase; Choline/EthanolaminePhosphoTransferase

Genes in the diagram:
CHKA, PTDSS1, PISD, CEPT1

Metabolites:
Adenosine diphosphate; Adenosine triphosphate; Carbon dioxide; CDP-ethanolamine; Choline; Cytidine monophosphate; Cytidine triphosphate; Ethanolamine; Hydrogen Ion; L-Serine; O-Phosphoethanolamine; Phosphatidylcholine; Pyrophosphate

References:
PMID 22791820, PMID 10893425, PMID 19915674, PMID 1618328, PMID 16554811, PMID 15489334, PMID 9083101, PMID 14702039